One subsystem of Path2Models BMID000000141045, a genome-scale metabolic model of Mesoplasma florum (strain ATCC 33453 / NBRC 100688 / NCTC 11704 / L1): 3 reactions and 4 genes.
The model assigns no subsystems; reactions are grouped by the KEGG pathway of their KEGG reaction, so a group may be only a fragment of its pathway. Arrows are two-way because the pipeline did not curate directions.

reaction | equation | compartment | EC | gene rule | PMID
ATP:propanoate phosphotransferase | ATP + propionate <-> propanoyl phosphate + ADP | intracellular | 2.7.2.1, 2.7.2.15 | MFL_RS00220 [Mfl044] or MetaCyc_GHIB_65_MONOMER | -
propanoyl-CoA:phosphate propanoyltransferase | CoA + propanoyl phosphate <-> propionyl-CoA(4-) + phosphate | intracellular | 2.3.1.8, 2.3.1.n10 | pta [Mfl043] | -
2-Hydroxybutyrate:NAD+ oxidoreductase | H(+) + NADH(2-) + 2-oxobutanoate <-> 2-hydroxybutyrate + NAD(+) | intracellular | 1.1.1.27 | MFL_RS03190 [Mfl596] | -

Genes: pta, MFL_RS00220, MetaCyc_GHIB_65_MONOMER, MFL_RS03190

Subsystem: Propanoate metabolism